Cardiolipin Biosynthesis CL(18:1(9Z)/20:3(11Z,14Z,17Z)/16:1(9Z)/22:5(4Z,7Z,10Z,13Z,16Z)) (SMP0654175)

Organism: Rattus norvegicus
Category: Metabolite Pathway / Metabolic

Summary
Cardiolipin (CL) is an important component of the inner mitochondrial membrane where it constitutes about 20% of the total lipid composition. It is essential for the optimal function of numerous enzymes that are involved in mitochondrial energy metabolism (Wikipedia). Cardiolipin biosynthesis occurs mainly in the mitochondria, but there also exists an alternative synthesis route for CDP-diacylglycerol that takes place in the endoplasmic reticulum. This second route may supplement this pathway. All membrane-localized enzymes are coloured dark green in the image. First, dihydroxyacetone phosphate (or glycerone phosphate) from glycolysis is used by the cytosolic enzyme glycerol-3-phosphate dehydrogenase [NAD(+)] to synthesize sn-glycerol 3-phosphate. Second, the mitochondrial outer membrane enzyme glycerol-3-phosphate acyltransferase esterifies an acyl-group to the sn-1 position of sn-glycerol 3-phosphate to form 1-acyl-sn-glycerol 3-phosphate (lysophosphatidic acid or LPA). Third, the enzyme 1-acyl-sn-glycerol-3-phosphate acyltransferase converts LPA into phosphatidic acid (PA or 1,2-diacyl-sn-glycerol 3-phosphate) by esterifying an acyl-group to the sn-2 position of the glycerol backbone. PA is then transferred to the inner mitochondrial membrane to continue cardiolipin synthesis. Fourth, magnesium-dependent phosphatidate cytidylyltransferase catalyzes the conversion of PA into CDP-diacylglycerol. Fifth, CDP-diacylglycerol--glycerol-3-phosphate 3-phosphatidyltransferase synthesizes phosphatidylglycerophosphate (PGP). Sixth, phosphatidylglycerophosphatase and protein-tyrosine phosphatase dephosphorylates PGP to form phosphatidylglycerol (PG). Last, cardiolipin synthase catalyzes the synthesis of cardiolipin by transferring a phosphatidyl group from a second CDP-diacylglycerol to PG. It requires a divalent metal cation cofactor.

References
PMID 15057822, PMID 22673903, PMID 15489334, PMID 15632090